One subsystem of Model Exported from COBRA Toolbox (emilpaulitz/PCM), a genome-scale metabolic model of an organism or community that the file does not name: 22 reactions and 100 genes.

1. 1-deoxy-D-xylulose-5-phosphate_isomeroreductase, EC 1.1.1.267
   NADP+ + 2-C-Methyl-D-erythritol_4-phosphate <=> NADPH + H+, proton + 1-Deoxy-D-xylulose_5-phosphate  (chloroplast)
   Genes: LOC121981915 or LOC121985755 or LOC122010235 or LOC122016433

2. geranylgeranyl reductase, EC 1.3.1.83
   3 NADPH + 3 H+, proton + Geranylgeranyl_diphosphate => 3 NADP+ + [PR010401] Phytyl_diphosphate  (chloroplast)
   Genes: LOC122038090

3. isopentenyl-diphosphate:ferredoxin oxidoreductase, EC 1.17.7.4
   2 H+, proton + 2 Reduced ferredoxin + [PR0101] 1-Hydroxy-2-methyl-2-butenyl_4-diphosphate => H2O, water + [PR0101] Isopentenyl_diphosphate + 2 Oxidized ferredoxin  (chloroplast)
   Genes: LOC121982087 or LOC121985963 or LOC122041736 or LOC122046262 or lcl_NC_055986.1_prot_XP_042403017.1_1

4. acetyl-CoA:acetoacetyl-CoA C-acetyltransferase (thioester-hydrolysing, carboxymethyl-forming), EC 2.3.3.10
   H2O, water + [FA0705] CoA 2:0 [Acetyl coenzyme A] + Acetoacetyl-CoA => CoA + (S)-3-Hydroxy-3-methylglutaryl-CoA  (chloroplast)
   Genes: Potri.003G120300 or Potri.001G111700 or Potri.003G120400
   Note: Evidence and GPR from Uniprot or BRENDA

5. isopentenyl-diphosphate Delta3-Delta2-isomerase, EC 5.3.3.2
   [PR0101] Isopentenyl_diphosphate <=> Dimethylallyl_diphosphate  (chloroplast)
   Genes: lcl_NC_055988.1_prot_XP_042456863.1_1482 or lcl_NC_055989.1_prot_XP_042462088.1_1449 or lcl_NC_055992.1_prot_XP_042375600.1_696 or lcl_NC_055993.1_prot_XP_042381746.1_642

6. dimethylallyltranstransferase_d0, EC 2.5.1.1
   [PR0101] Isopentenyl_diphosphate + Dimethylallyl_diphosphate => Diphosphate, Pyrophosphate + Geranyl_diphosphate  (chloroplast)
   Genes: LOC121970335 or LOC121975424 or LOC121977691 or LOC121977692 or LOC121981275 or LOC121985148

7. 2-C-methyl-D-erythritol 4-phosphate cytidylyltransferase, EC 2.7.7.60
   Cytidine triphosphate + H+, proton + 2-C-Methyl-D-erythritol_4-phosphate <=> Diphosphate, Pyrophosphate + 4-Cytidine_5-diphospho-2-C-methyl-D-erythritol  (chloroplast)
   Genes: LOC121991584 or LOC122038957

8. geranylgeranyl pyrophosphate synthetase d0, EC 2.5.1.29
   [PR0101] Isopentenyl_diphosphate + [PR010301] trans_trans-Farnesyl_diphosphate <=> Diphosphate, Pyrophosphate + Geranylgeranyl_diphosphate  (chloroplast)
   Genes: LOC121981275 or LOC121985148

9. geranylgeranyl-diphosphate:isopentenyl-diphosphate transferase (adding 2 isopentenyl units), EC 2.5.1.82
   3 H+, proton + 2 [PR0101] Isopentenyl_diphosphate + Geranylgeranyl_diphosphate => 2 Diphosphate, Pyrophosphate + all-trans-Hexaprenyl diphosphate  (chloroplast)
   Genes: GRMZM2G112728_T05.CDS or GRMZM2G163809_T05.CDS or GRMZM2G112728_T03.CDS or GRMZM2G115077_T01.CDS or GRMZM2G112728_T01.CDS or GRMZM2G163809_T03.CDS or GRMZM2G163809_T06.CDS or GRMZM2G112728_T06.CDS or GRMZM2G112728_T04.CDS or GRMZM2G163809_T04.CDS or GRMZM2G112728_T02.CDS or GRMZM2G163809_T01.CDS or GRMZM2G163809_T02.CDS
   Note: Evidence and GPR from Uniprot or BRENDA

10. CDP-ME_kinase, EC 2.7.1.148
   Adenosine 5-triphosphate + 4-Cytidine_5-diphospho-2-C-methyl-D-erythritol => Adenosine 5-diphosphate + H+, proton + 2-Phospho-4-cytidine_5-diphospho-2-C-methyl-D-erythritol  (chloroplast)
   Genes: LOC121988991 or LOC121988994 or LOC121997931

11. dimethylallyl diphosphate:ferredoxin oxidoreductase, EC 1.17.7.4
   2 H+, proton + 2 Reduced ferredoxin + [PR0101] 1-Hydroxy-2-methyl-2-butenyl_4-diphosphate => H2O, water + 2 Oxidized ferredoxin + Dimethylallyl_diphosphate  (chloroplast)
   Genes: LOC121982087 or LOC121985963 or LOC122041736 or LOC122046262 or lcl_NC_055986.1_prot_XP_042403017.1_1

12. dimethylallyl-diphosphate diphosphate-lyase (isoprene-forming), EC 4.2.3.27
   Dimethylallyl_diphosphate => Diphosphate, Pyrophosphate + Isoprene  (chloroplast)
   Note: Evidence and GPR from Uniprot or BRENDA

13. 1-deoxy-D-xylulose-5-phosphate_synthase, EC 2.2.1.7
   Pyruvate + H+, proton + Glyceraldehyde 3-phosphate => CO2, carbon dioxide + 1-Deoxy-D-xylulose_5-phosphate  (chloroplast)
   Genes: LOC121979243 or LOC121979370 or LOC121979372 or LOC121979373 or LOC121984002 or LOC121984003 or LOC121984004 or LOC121989456 or LOC121998401 or LOC122001545 or LOC122005842 or LOC122007928 or LOC122014226 or LOC122040603 or LOC122045132 or LOC122051277 or LOC122051838 or LOC122055809 or LOC122056369 or lcl_NC_055990.1_prot_XP_042468245.1_619 or lcl_NC_055990.1_prot_XP_042469072.1_1554 or lcl_NC_055991.1_prot_XP_042473380.1_841 or lcl_NC_055991.1_prot_XP_042474223.1_1811 or lcl_NC_055996.1_prot_XP_042399462.1_4975 or lcl_NC_055997.1_prot_XP_042409262.1_4912 or lcl_NC_055997.1_prot_XP_042409264.1_4913

14. (E)-4-hydroxy-3-methylbut-2-enyl-diphosphate synthase, EC 1.17.7.1
   H+, proton + 2 Reduced ferredoxin + 2-C-Methyl-D-erythritol 2 4-cyclodiphosphate => H2O, water + 2 Oxidized ferredoxin + [PR0101] 1-Hydroxy-2-methyl-2-butenyl_4-diphosphate  (chloroplast)
   Genes: LOC122042752 or LOC122047260 or LOC122051563 or LOC122056090 or lcl_NC_055988.1_prot_XP_042458986.1_4045 or lcl_NC_055989.1_prot_XP_042464357.1_4089 or lcl_NC_055990.1_prot_XP_042468688.1_1088 or lcl_NC_055994.1_prot_XP_042391344.1_4365 or lcl_NC_055994.1_prot_XP_042391345.1_4366 or lcl_NC_055994.1_prot_XP_042391348.1_4367 or lcl_NC_055995.1_prot_XP_042396086.1_4428 or lcl_NC_055995.1_prot_XP_042396089.1_4429 or lcl_NC_055996.1_prot_XP_042399909.1_5479 or lcl_NC_055996.1_prot_XP_042399910.1_5480 or lcl_NC_055997.1_prot_XP_042409665.1_5378 or lcl_NC_055997.1_prot_XP_042409666.1_5379

15. geranyl-diphosphate:isopentenyl-diphosphate transtransferase (adding 7 isopentenyl units), EC 2.5.1.84
   3 H+, proton + 7 [PR0101] Isopentenyl_diphosphate + Geranyl_diphosphate => 7 Diphosphate, Pyrophosphate + all-trans-Nonaprenyl diphosphate  (chloroplast)
   Genes: lcl_NC_055994.1_prot_XP_042390119.1_2966
   Note: Imported from aragem model, gpr from Uniprot

16. acetyl-CoA:acetyl-CoA C-acetyltransferase, EC 2.3.1.16, 2.3.1.9
   2 [FA0705] CoA 2:0 [Acetyl coenzyme A] + 4 H+, proton <=> CoA + Acetoacetyl-CoA  (chloroplast)
   Genes: lcl_NC_056004.1_prot_XP_042441517.1_2298 or lcl_NC_056004.1_prot_XP_042441518.1_2299 or lcl_NC_056005.1_prot_XP_042444457.1_2181 or lcl_NC_056005.1_prot_XP_042444458.1_2182 or lcl_NC_056006.1_prot_XP_042447370.1_177 or lcl_NC_056007.1_prot_XP_042449815.1_173 or lcl_NC_056007.1_prot_XP_042449816.1_174 or lcl_NC_056007.1_prot_XP_042449817.1_175
   Note: Evidence and GPR from Uniprot or BRENDA

17. (2E,6E)-farnesyl-diphosphate:isopentenyl-diphosphate farnesyltranstransferase (adding 3 isopentenyl units), EC 2.5.1.83
   3 H+, proton + 3 [PR0101] Isopentenyl_diphosphate + [PR010301] trans_trans-Farnesyl_diphosphate => 3 Diphosphate, Pyrophosphate + all-trans-Hexaprenyl diphosphate  (chloroplast)
   Genes: lcl_NC_055994.1_prot_XP_042390119.1_2966 or lcl_NC_055995.1_prot_XP_042394881.1_3096
   Note: Evidence and GPR from Uniprot or BRENDA

18. (2E,6E)-farnesyl-diphosphate:isopentenyl-diphosphate farnesyltranstransferase (adding 4 isopentenyl units), EC 2.5.1.30
   3 H+, proton + 4 [PR0101] Isopentenyl_diphosphate + [PR010301] trans_trans-Farnesyl_diphosphate => 4 Diphosphate, Pyrophosphate + all-trans-Heptaprenyl diphosphate  (chloroplast)
   Genes: lcl_NC_055994.1_prot_XP_042390119.1_2966 or lcl_NC_055995.1_prot_XP_042394881.1_3096
   Note: Evidence and GPR from Uniprot or BRENDA

19. (2E,6E)-farnesyl-diphosphate:isopentenyl-diphosphate farnesyltranstransferase (adding 5 isopentenyl units), EC 2.5.1.90
   3 H+, proton + 5 [PR0101] Isopentenyl_diphosphate + [PR010301] trans_trans-Farnesyl_diphosphate => 5 Diphosphate, Pyrophosphate + all-trans-Octaprenyl diphosphate  (chloroplast)
   Genes: GRMZM2G112728_T05.CDS or GRMZM2G163809_T05.CDS or GRMZM2G112728_T03.CDS or GRMZM2G115077_T01.CDS or GRMZM2G112728_T01.CDS or GRMZM2G163809_T03.CDS or GRMZM2G163809_T06.CDS or GRMZM2G112728_T06.CDS or GRMZM2G112728_T04.CDS or GRMZM2G163809_T04.CDS or GRMZM2G112728_T02.CDS or GRMZM2G163809_T01.CDS or GRMZM2G163809_T02.CDS
   Note: Evidence and GPR from Uniprot or BRENDA

20. 2-Phospho-4-(cytidine 5'-diphospho)-2-C-methyl-D-erythritol CMP-lyase (cyclizing), EC 4.6.1.12
   2-Phospho-4-cytidine_5-diphospho-2-C-methyl-D-erythritol => Cytidine 5-monophosphate + 2-C-Methyl-D-erythritol 2 4-cyclodiphosphate  (chloroplast)
   Genes: LOC121981314 or LOC121985184 or LOC122001894 or LOC122006168 or lcl_NC_055995.1_prot_XP_042394414.1_2544

21. (2E,6E)-farnesyl diphosphate synthase, EC 2.5.1.10
   [PR0101] Isopentenyl_diphosphate + Geranyl_diphosphate => Diphosphate, Pyrophosphate + [PR010301] trans_trans-Farnesyl_diphosphate  (chloroplast)
   Genes: LOC122020963

22. (2E,6E)-farnesol:NAD+ 1-oxidoreductase, EC 1.1.1.354
   NAD+ + (2E,6E)-Farnesol => NADH + H+, proton + 2-trans,6-trans-Farnesal  (chloroplast)
   Genes: GRMZM5G836994_T01.CDS
   Note: Evidence and GPR from Uniprot or BRENDA

Subsystem: terpenoid backbone biosynthesis